Fatty acid biosynthesis in an organism or community that the file does not name
Subsystem of Blautia_7 (cgj-tang/MAMBO_MCMC_run), a genome-scale metabolic model of an organism or community that the file does not name. It holds 24 reactions and 7 genes.
The model file names no subsystems; reactions are grouped by the subsystem or pathway that their identifiers have in BiGG, VMH, KEGG or MetaCyc, so a group may be only a fragment of its pathway.

1. (3R)-3-Hydroxybutanoyl-[acyl-carrier-protein] hydro-lyase (rxn05330_c0), EC 2.3.1.85, 2.3.1.86, 4.2.1.58
   D-3-Hydroxyhexanoyl-[acp] ⇌ H2O + (2E)-Hexenoyl-[acp]  (cytosol_0)
   Genes: kb|g.2145.peg.128

2. (3R)-3-Hydroxyoctanoyl-[acyl-carrier-protein]:NADP+ oxidoreductase (rxn05341_c0), EC 1.1.1.100, 2.3.1.85, 2.3.1.86
   NADP + (R)-3-Hydroxyoctanoyl-[acyl-carrier protein] ⇌ NADPH + H+ + 3-oxooctanoyl-acp  (cytosol_0)
   Genes: (kb|g.2145.peg.2554) or (kb|g.2145.peg.326) or (kb|g.2145.peg.1139)

3. (3R)-3-Hydroxypalmitoyl-[acyl-carrier-protein] hydro-lyase (rxn05335_c0), EC 2.3.1.85, 2.3.1.86, 4.2.1.59
   HMA ⇌ H2O + (2E)-Tetradecenoyl-[acp]  (cytosol_0)
   Genes: kb|g.2145.peg.128

4. (3R)-3-Hydroxybutanoyl-[acyl-carrier-protein] hydro-lyase (rxn05334_c0), EC 2.3.1.85, 2.3.1.86, 4.2.1.58
   (R)-3-Hydroxyoctanoyl-[acyl-carrier protein] ⇌ H2O + (2E)-Octenoyl-[acp]  (cytosol_0)
   Genes: kb|g.2145.peg.128

5. (3R)-3-Hydroxytetradecanoyl-[acyl-carrier-protein]:NADP+ (rxn05342_c0), EC 1.1.1.100, 2.3.1.85, 2.3.1.86
   NADP + HMA ⇌ NADPH + H+ + 3-oxotetradecanoyl-acp  (cytosol_0)
   Genes: (kb|g.2145.peg.2554) or (kb|g.2145.peg.326) or (kb|g.2145.peg.1139)

6. hexadecanoyl-ACP:[acyl-carrier-protein] transferase (rxn05458_c0)
   CoA + hexadecanoyl-acp ⇌ Palmitoyl-CoA + ACP  (cytosol_0)
   Genes: kb|g.2145.peg.496

7. malonyl-ACP:[acyl-carrier-protein] transferase (rxn05465_c0), EC 2.3.1.39, 2.3.1.85, 2.3.1.86
   Malonyl-CoA + ACP ⇌ CoA + Malonyl-acyl-carrierprotein-  (cytosol_0)
   Genes: kb|g.2145.peg.496

8. butyryl-[acyl-carrier protein]:malonyl-[acyl-carrier-protein] (rxn05346_c0), EC 2.3.1.179, 2.3.1.180, 2.3.1.41
   H+ + Butyryl-ACP + Malonyl-acyl-carrierprotein- → CO2 + 3-Oxohexanoyl-[acp] + ACP  (cytosol_0)
   Genes: (kb|g.2145.peg.1331) and (kb|g.2145.peg.281)

9. (3R)-3-Hydroxyhexanoyl-[acyl-carrier-protein]:NADP+ oxidoreductase (rxn05337_c0), EC 1.1.1.100, 2.3.1.85, 2.3.1.86
   NADP + D-3-Hydroxyhexanoyl-[acp] ⇌ NADPH + H+ + 3-Oxohexanoyl-[acp]  (cytosol_0)
   Genes: (kb|g.2145.peg.2554) or (kb|g.2145.peg.326) or (kb|g.2145.peg.1139)

10. acetyl-CoA:[acyl-carrier-protein] S-acetyltransferase (rxn05349_c0), EC 2.3.1.179, 2.3.1.180, 2.3.1.38
   Acetyl-CoA + ACP ⇌ CoA + Acetyl-ACP  (cytosol_0)
   Genes: (kb|g.2145.peg.1331) and (kb|g.2145.peg.281)

11. Acyl-[acyl-carrier-protein]:malonyl-[acyl-carrier-protein] (rxn05347_c0), EC 2.3.1.179, 2.3.1.180, 2.3.1.41
   H+ + Malonyl-acyl-carrierprotein- + Acetyl-ACP → CO2 + Acetoacetyl-ACP + ACP  (cytosol_0)
   Genes: (kb|g.2145.peg.1331) and (kb|g.2145.peg.281)

12. (3R)-3-Hydroxybutanoyl-[acyl-carrier protein]:NADP+ oxidoreductase (rxn05339_c0), EC 1.1.1.100, 2.3.1.85, 2.3.1.86
   NADP + (R)-3-Hydroxybutanoyl-[acyl-carrier protein] ⇌ NADPH + H+ + Acetoacetyl-ACP  (cytosol_0)
   Genes: (kb|g.2145.peg.2554) or (kb|g.2145.peg.326) or (kb|g.2145.peg.1139)

13. hexanoyl-[acyl-carrier protein]:malonyl-[acyl-carrier-protein] (rxn05350_c0), EC 2.3.1.179, 2.3.1.180, 2.3.1.41
   H+ + Hexanoyl-ACP + Malonyl-acyl-carrierprotein- → CO2 + 3-oxooctanoyl-acp + ACP  (cytosol_0)
   Genes: (kb|g.2145.peg.1331) and (kb|g.2145.peg.281)

14. dodecanoyl-[acyl-carrier-protein]:malonyl-[acyl-carrier-protein] (rxn05345_c0), EC 2.3.1.179, 2.3.1.180, 2.3.1.41
   H+ + Dodecanoyl-ACP + Malonyl-acyl-carrierprotein- → CO2 + 3-oxotetradecanoyl-acp + ACP  (cytosol_0)
   Genes: (kb|g.2145.peg.1331) and (kb|g.2145.peg.281)

15. Decanoyl-[acyl-carrier protein]:malonyl-[acyl-carrier-protein] (rxn05348_c0), EC 2.3.1.179, 2.3.1.180, 2.3.1.41
   H+ + Decanoyl-ACP + Malonyl-acyl-carrierprotein- → CO2 + 3-oxododecanoyl-acp + ACP  (cytosol_0)
   Genes: (kb|g.2145.peg.1331) and (kb|g.2145.peg.281)

16. (3R)-3-Hydroxydodecanoyl-[acyl-carrier-protein]:NADP+ oxidoreductase (rxn05340_c0), EC 1.1.1.100, 2.3.1.85, 2.3.1.86
   NADP + D-3-Hydroxydodecanoyl-[acp] ⇌ NADPH + H+ + 3-oxododecanoyl-acp  (cytosol_0)
   Genes: (kb|g.2145.peg.2554) or (kb|g.2145.peg.326) or (kb|g.2145.peg.1139)

17. Tetradecanoyl-[acyl-carrier protein]:malonyl-[acyl-carrier-protein] (rxn05344_c0), EC 2.3.1.179, 2.3.1.180, 2.3.1.41
   H+ + Myristoyl-ACP + Malonyl-acyl-carrierprotein- → CO2 + 3-oxohexadecanoyl-acp + ACP  (cytosol_0)
   Genes: (kb|g.2145.peg.1331) and (kb|g.2145.peg.281)

18. (3R)-3-Hydroxypalmitoyl-[acyl-carrier-protein]:NADP+ oxidoreductase (rxn05336_c0), EC 1.1.1.100, 2.3.1.85, 2.3.1.86
   NADP + R-3-hydroxypalmitoyl-acyl-carrierprotein- ⇌ NADPH + H+ + 3-oxohexadecanoyl-acp  (cytosol_0)
   Genes: (kb|g.2145.peg.2554) or (kb|g.2145.peg.326) or (kb|g.2145.peg.1139)

19. Octanoyl-[acyl-carrier protein]:malonyl-[acyl-carrier-protein] (rxn05343_c0), EC 2.3.1.179, 2.3.1.180, 2.3.1.41
   H+ + Octanoyl-ACP + Malonyl-acyl-carrierprotein- → CO2 + 3-oxodecanoyl-acp + ACP  (cytosol_0)
   Genes: (kb|g.2145.peg.1331) and (kb|g.2145.peg.281)

20. (3R)-3-Hydroxydecanoyl-[acyl-carrier-protein]:NADP+ oxidoreductase (rxn05338_c0), EC 1.1.1.100, 2.3.1.85, 2.3.1.86
   NADP + (R)-3-Hydroxydecanoyl-[acyl-carrier protein] ⇌ NADPH + H+ + 3-oxodecanoyl-acp  (cytosol_0)
   Genes: (kb|g.2145.peg.2554) or (kb|g.2145.peg.326) or (kb|g.2145.peg.1139)

21. (3R)-3-Hydroxybutanoyl-[acyl-carrier-protein] hydro-lyase (rxn05329_c0), EC 4.2.1.58
   (R)-3-Hydroxybutanoyl-[acyl-carrier protein] ⇌ H2O + But-2-enoyl-[acyl-carrier protein]  (cytosol_0)
   Genes: kb|g.2145.peg.128

22. (3R)-3-Hydroxybutanoyl-[acyl-carrier-protein] hydro-lyase (rxn05333_c0), EC 2.3.1.85, 2.3.1.86, 4.2.1.58
   (R)-3-Hydroxydecanoyl-[acyl-carrier protein] ⇌ H2O + (2E)-Decenoyl-[acp]  (cytosol_0)
   Genes: kb|g.2145.peg.128

23. (3R)-3-Hydroxypalmitoyl-[acyl-carrier-protein] hydro-lyase (rxn05332_c0), EC 2.3.1.85, 2.3.1.86, 4.2.1.61
   R-3-hydroxypalmitoyl-acyl-carrierprotein- ⇌ H2O + (2E)-Hexadecenoyl-[acp]  (cytosol_0)
   Genes: kb|g.2145.peg.128

24. (3R)-3-Hydroxybutanoyl-[acyl-carrier-protein] hydro-lyase (rxn05331_c0), EC 2.3.1.85, 2.3.1.86, 4.2.1.58
   D-3-Hydroxydodecanoyl-[acp] ⇌ H2O + (2E)-Dodecenoyl-[acp]  (cytosol_0)
   Genes: kb|g.2145.peg.128